Glycolysis/gluconeogenesis in Propionibacterium sp 409 HC1
Subsystem of AGORA2 Propionibacterium sp 409 HC1, a genome-scale metabolic model of Propionibacterium sp 409 HC1, version 2.01. It holds 27 reactions and 26 genes.
Reactions are grouped by the subsystem they have in other AGORA2 strains.

1. 6-phospho-beta-glucosidase (6PHBG), EC 3.2.1.86
   H2O + Salicin 6-phosphate => 2-(Hydroxymethyl)phenol + D-Glucose 6-phosphate  (cytoplasm)
   Genes: HMPREF9947_RS00640 or HMPREF9947_RS06135

2. alpha-D-Glucose 6-phosphate ketol-isomerase (G6PI), EC 5.3.1.9
   D-Glucose 6-phosphate <=> beta-D-glucose 6-phosphate  (cytoplasm)
   Genes: HMPREF9947_RS07405

3. beta-D-Glucose 6-phosphate ketol-isomerase (G6PI3), EC 5.3.1.9
   beta-D-glucose 6-phosphate <=> D-Fructose 6-phosphate  (cytoplasm)
   Genes: HMPREF9947_RS07405

4. Phosphofructokinase (PFK), EC 2.7.1.11
   ATP + D-Fructose 6-phosphate => ADP + D-Fructose 1,6-bisphosphate + H+  (cytoplasm)
   Genes: HMPREF9947_RS01230

5. Fructose-Bisphosphate Aldolase (FBA), EC 4.1.2.13
   D-Fructose 1,6-bisphosphate <=> Dihydroxyacetone phosphate + Glyceraldehyde 3-phosphate  (cytoplasm)
   Genes: HMPREF9947_RS05400 or HMPREF9947_RS05345

6. Triose-Phosphate Isomerase (TPI), EC 5.3.1.1
   Dihydroxyacetone phosphate <=> Glyceraldehyde 3-phosphate  (cytoplasm)
   Genes: HMPREF9947_RS02880

7. Glyceraldehyde-3-Phosphate Dehydrogenase (GAPD), EC 1.2.1.12, 1.2.1.59
   Glyceraldehyde 3-phosphate + NAD+ + phosphate <=> 3-Phospho-D-glyceroyl phosphate + H+ + NADH  (cytoplasm)
   Genes: HMPREF9947_RS02870

8. Phosphoglycerate Kinase (PGK), EC 2.7.2.3
   3-Phospho-D-glycerate + ATP <=> 3-Phospho-D-glyceroyl phosphate + ADP  (cytoplasm)
   Genes: HMPREF9947_RS02875

9. Pyrophosphate--fructose 6-phosphate 1-phosphotransferase, beta subunit (EC 2.7.1.90) (PFK(ppi))
   D-Fructose 6-phosphate + Diphosphate => D-Fructose 1,6-bisphosphate + H+ + phosphate  (cytoplasm)
   Genes: HMPREF9947_RS09445

10. Glucose-6-Phosphate Isomerase (PGI), EC 5.3.1.9
   D-Glucose 6-phosphate <=> D-Fructose 6-phosphate  (cytoplasm)
   Genes: HMPREF9947_RS07405

11. Phosphoglucomutase (PGMT), EC 5.4.2.2, 5.4.2.5, 5.4.2.8
   D-Glucose 1-phosphate <=> D-Glucose 6-phosphate  (cytoplasm)
   Genes: HMPREF9947_RS05950

12. Salicin 6 phosphate glucohydrolase (6PHBG2), EC 3.2.1.86
   H2O + Salicin 6-phosphate => 2-(Hydroxymethyl)phenol + beta-D-glucose 6-phosphate  (cytoplasm)
   Genes: HMPREF9947_RS06135 or HMPREF9947_RS00640

13. Arbutin 6-phosphate glucohydrolase (AB6PGH), EC 3.2.1.86
   Arbutin 6-phosphate + H2O => D-Glucose 6-phosphate + Hydroquinone  (cytoplasm)
   Genes: HMPREF9947_RS00640 or HMPREF9947_RS06135

14. Arbutin 6-phosphate glucohydrolase (AB6PGH2), EC 3.2.1.86
   Arbutin 6-phosphate + H2O => beta-D-glucose 6-phosphate + Hydroquinone  (cytoplasm)
   Genes: HMPREF9947_RS06135 or HMPREF9947_RS00640

15. Acetyl Coenzyme A Synthetase (ACS), EC 6.2.1.1
   Acetate + ATP + CoA => Acetyl-CoA + AMP + Diphosphate  (cytoplasm)
   Genes: HMPREF9947_RS07030 or HMPREF9947_RS07040

16. alcohol dehydrogenase (ethanol) (ALCD2x), EC 1.1.1.1, 1.1.1.71
   Ethanol + NAD+ <=> Acetaldehyde + H+ + NADH  (cytoplasm)
   Genes: HMPREF9947_RS08795 or HMPREF9947_RS05300 or HMPREF9947_RS03605

17. 6-phospho-beta-glucosidase (BGLA1), EC 3.2.1.86
   6-Phospho-beta-D-glucosyl-(1,4)-D-glucose + H2O => D-Glucose 6-phosphate + D-glucose  (cytoplasm)
   Genes: HMPREF9947_RS06135 or HMPREF9947_RS00640

18. aldose 1-epimerase (glucose), reversible (GALM1r), EC 5.1.3.3
   beta D-glucose <=> D-glucose  (cytoplasm)
   Genes: HMPREF9947_RS04815

19. Enolase (ENO), EC 4.2.1.11
   D-Glycerate 2-phosphate <=> H2O + Phosphoenolpyruvate  (cytoplasm)
   Genes: HMPREF9947_RS03575

20. Pyruvate Kinase (PYK), EC 2.7.1.40
   ADP + H+ + Phosphoenolpyruvate => ATP + Pyruvate  (cytoplasm)
   Genes: HMPREF9947_RS02680

21. Pyruvate,phosphate dikinase. (PPDK), EC 2.7.9.1
   ATP + phosphate + Pyruvate => AMP + H+ + Phosphoenolpyruvate + Diphosphate  (cytoplasm)
   Genes: HMPREF9947_RS05245

22. fructose-1-phosphate kinase (FRUK), EC 2.7.1.56
   ATP + D-Fructose 1-phosphate => ADP + D-Fructose 1,6-bisphosphate + H+  (cytoplasm)
   Genes: unknown gene and HMPREF9947_RS07010

23. glucose-1-phosphate adenylyltransferase (GLGC), EC 2.7.7.27
   ATP + D-Glucose 1-phosphate + H+ => ADP alpha-D-glucoside(2-) + Diphosphate  (cytoplasm)
   Genes: unknown gene and HMPREF9947_RS09610

24. Bifurcating L-Lactate Dehydrogenase (LDH_L2)
   L-lactate [cytoplasm] + NAD+ [cytoplasm] => H+ [extracellular] + NADH [cytoplasm] + Pyruvate [cytoplasm]

25. pyruvate dehydrogenase (dihydrolipoamide dehydrogenase) (PDHc), EC 1.8.1.4
   dihydrolipoamide + NAD+ => H+ + lipoamide + NADH  (cytoplasm)
   Genes: HMPREF9947_RS03075 or HMPREF9947_RS09130 or HMPREF9947_RS02280

26. Phosphofructokinase (PFK_2), EC 2.7.1.11
   ATP + D-Tagatose 6-phosphate => ADP + H+ + D-Tagatose 1,6-biphosphate  (cytoplasm)
   Genes: (unknown gene and HMPREF9947_RS07010) or HMPREF9947_RS01230

27. Phosphoglycerate Mutase (PGM), EC 5.4.2.1, 5.4.2.11, 5.4.2.12
   D-Glycerate 2-phosphate <=> 3-Phospho-D-glycerate  (cytoplasm)
   Genes: HMPREF9947_RS01850

Genes: HMPREF9947_RS00640, HMPREF9947_RS06135, HMPREF9947_RS07030, HMPREF9947_RS07040, HMPREF9947_RS08795, HMPREF9947_RS05300, HMPREF9947_RS03605, HMPREF9947_RS03575, HMPREF9947_RS05400, HMPREF9947_RS05345, HMPREF9947_RS07010, HMPREF9947_RS07405, HMPREF9947_RS04815, HMPREF9947_RS02870, HMPREF9947_RS09610, HMPREF9947_RS03075, HMPREF9947_RS09130, HMPREF9947_RS02280, HMPREF9947_RS01230, HMPREF9947_RS09445, HMPREF9947_RS02875, HMPREF9947_RS01850, HMPREF9947_RS05950, HMPREF9947_RS05245, HMPREF9947_RS02680, HMPREF9947_RS02880